One subsystem of Path2Models BMID000000142557, a genome-scale metabolic model of Chlamydia psittaci WC: 9 reactions and 7 genes.
The model assigns no subsystems; reactions are grouped by the KEGG pathway of their KEGG reaction, so a group may be only a fragment of its pathway. Arrows are two-way because the pipeline did not curate directions.

1. ATP:alpha-D-glucose-1-phosphate adenylyltransferase, EC 2.7.7.27
   H(+) + ATP + alpha-D-glucose 1-phosphate(2-) <-> diphosphate(3-) + ADP-D-glucose  (intracellular)
   Genes: B603_0151

2. UTP:N-acetyl-alpha-D-glucosamine-1-phosphate uridylyltransferase, EC 2.7.7.23
   H(+) + diphosphate(3-) + UDP-N-acetyl-alpha-D-glucosamine(2-) <-> H(+) + UTP (3-) + N-acetyl-alpha-D-glucosamine 1-phosphate(2-)  (intracellular)
   Genes: B603_0982

3. D-Glucosamine 1-phosphate 1,6-phosphomutase, EC 5.4.2.10, 5.4.2.2
   alpha-D-glucosamine 1-phosphate(1-) <-> 2-ammonio-2-deoxy-D-glucopyranose 6-phosphate(1-)  (intracellular)
   Genes: B603_0848

4. L-glutamine:D-fructose-6-phosphate isomerase (deaminating), EC 2.6.1.16
   L-glutamine zwitterion + beta-D-fructofuranose 6-phosphate(2-) <-> 2-ammonio-2-deoxy-D-glucopyranose 6-phosphate(1-) + L-glutamate  (intracellular)
   Genes: B603_0847

5. D-glucosamine-6-phosphate aminohydrolase (ketol isomerizing), EC 3.5.99.6
   H2O + 2-ammonio-2-deoxy-D-glucopyranose 6-phosphate(1-) <-> NH4(+) + beta-D-fructofuranose 6-phosphate(2-)  (intracellular)
   Genes: B603_0847

6. alpha-D-Glucose 6-phosphate ketol-isomerase, EC 5.3.1.9
   beta-D-fructofuranose 6-phosphate(2-) <-> alpha-D-glucose 6-phosphate(2-)  (intracellular)
   Genes: B603_0791

7. Phosphoenolpyruvate:UDP-N-acetyl-D-glucosamine 1-carboxyvinyl-transferase, EC 2.5.1.7
   UDP-N-acetyl-alpha-D-glucosamine(2-) + phosphoenolpyruvate <-> UDP-N-acetyl-3-O-(1-carboxylatovinyl)-alpha-D-glucosamine + phosphate  (intracellular)
   Genes: B603_0194

8. UDP-N-acetylmuramate:NADP+ oxidoreductase, EC 1.1.1.158
   H(+) + NADH(2-) + UDP-N-acetyl-3-O-(1-carboxylatovinyl)-alpha-D-glucosamine <-> UDP-N-acetyl-alpha-D-muramate + NAD(+)  (intracellular)
   Genes: B603_0831

9. UDP-N-acetylmuramate:NADP+ oxidoreductase, EC 1.1.1.158
   H(+) + UDP-N-acetyl-3-O-(1-carboxylatovinyl)-alpha-D-glucosamine + NADPH <-> NADP(+) + UDP-N-acetyl-alpha-D-muramate  (intracellular)
   Genes: B603_0831

Genes: B603_0791, B603_0151, B603_0982, B603_0848, B603_0847, B603_0194, B603_0831

Subsystem: Amino sugar and nucleotide sugar metabolism